Cardiolipin Biosynthesis CL(i-13:0/i-20:0/i-14:0/i-13:0) (SMP0059655, PW060594)

Organism: Homo sapiens
Category: Disease

Summary:
Cardiolipin (CL) is an important component of the inner mitochondrial membrane where it constitutes about 20% of the total lipid composition. It is essential for the optimal function of numerous enzymes that are involved in mitochondrial energy metabolism. (Wikipedia) Cardiolipin biosynthesis occurs mainly in the mitochondria, but there also exists an alternative synthesis route for CDP-diacylglycerol that takes place in the endoplasmic reticulum. This second route may supplement this pathway. All membrane-localized enzymes are coloured dark green in the image. First, dihydroxyacetone phosphate (or glycerone phosphate) from glycolysis is used by the cytosolic enzyme glycerol-3-phosphate dehydrogenase [NAD(+)] to synthesize sn-glycerol 3-phosphate. Second, the mitochondrial outer membrane enzyme glycerol-3-phosphate acyltransferase esterifies an acyl-group to the sn-1 position of sn-glycerol 3-phosphate to form 1-acyl-sn-glycerol 3-phosphate (lysophosphatidic acid or LPA). Third, the enzyme 1-acyl-sn-glycerol-3-phosphate acyltransferase converts LPA into phosphatidic acid (PA or 1,2-diacyl-sn-glycerol 3-phosphate) by esterifying an acyl-group to the sn-2 position of the glycerol backbone. PA is then transferred to the inner mitochondrial membrane to continue cardiolipin synthesis. Fourth, magnesium-dependent phosphatidate cytidylyltransferase catalyzes the conversion of PA into CDP-diacylglycerol. Fifth, CDP-diacylglycerol--glycerol-3-phosphate 3-phosphatidyltransferase synthesizes phosphatidylglycerophosphate (PGP). Sixth, phosphatidylglycerophosphatase and protein-tyrosine phosphatase dephosphorylates PGP to form phosphatidylglycerol (PG). Last, cardiolipin synthase catalyzes the synthesis of cardiolipin by transferring a phosphatidyl group from a second CDP-diacylglycerol to PG. It requires a divalent metal cation cofactor. Newly synthesized cardiolipins undergo remodeling, a process carried out by the enzyme tafazzin. A mutated tafazzin gene disrupts this post-synthetic remodeling and causes Barth syndrome (BTHS), an X-linked human disease (PMID: 16973164). BTHS patients seem to lack acyl specificity and consequently, many potential cardiolipin species can exist (PMID: 16226238).

Proteins:
Phosphatidate cytidylyltransferase 2 (CDS2, O95674); Cardiolipin synthase (CRLS1, Q9UJA2); CDP-diacylglycerol--glycerol-3-phosphate 3-phosphatidyltransferase, mitochondrial (PGS1, Q32NB8); Glycerol-3-phosphate acyltransferase 1, mitochondrial (GPAM, Q9HCL2); Glycerol-3-phosphate dehydrogenase [NAD(+)], cytoplasmic (GPD1, P21695); Phosphatidylglycerophosphatase and protein-tyrosine phosphatase 1 (PTPMT1, Q8WUK0); 1-acyl-sn-glycerol-3-phosphate acyltransferase epsilon (AGPAT5, Q9NUQ2)

Metabolites:
CDP-DG(i-13:0/i-20:0); CDP-DG(i-14:0/i-13:0); CL(i-13:0/i-20:0/i-14:0/i-13:0); Coenzyme A; Cytidine monophosphate; Cytidine triphosphate; Dihydroxyacetone phosphate; Glycerol 3-phosphate; Hydrogen Ion; Isoeicosanoyl-CoA; Isotridecanoyl-CoA; LPA(i-13:0/0:0); NAD; NADH; PA(i-13:0/i-20:0); PG(i-13:0/i-20:0); PGP(i-13:0/i-20:0); Phosphate; Pyrophosphate; Water

Reactions and transport:
1. NADH + Dihydroxyacetone phosphate + Hydrogen Ion => NAD + Glycerol 3-phosphate; catalyst: Glycerol-3-phosphate dehydrogenase [NAD(+)], cytoplasmic (GPD1)
2. Isotridecanoyl-CoA + Glycerol 3-phosphate => Coenzyme A + LPA(i-13:0/0:0); catalyst: Glycerol-3-phosphate acyltransferase 1, mitochondrial (GPAM)
3. LPA(i-13:0/0:0) + Isoeicosanoyl-CoA => Coenzyme A + PA(i-13:0/i-20:0); catalyst: 1-acyl-sn-glycerol-3-phosphate acyltransferase epsilon (AGPAT5)
4. Cytidine triphosphate + PA(i-13:0/i-20:0) => CDP-DG(i-13:0/i-20:0) + Pyrophosphate; catalyst: Phosphatidate cytidylyltransferase 2 (CDS2); EC 2.7.7.41
5. CDP-DG(i-13:0/i-20:0) + Glycerol 3-phosphate => Cytidine monophosphate + PGP(i-13:0/i-20:0); catalyst: CDP-diacylglycerol--glycerol-3-phosphate 3-phosphatidyltransferase, mitochondrial (PGS1); EC 2.7.8.5
6. Water + PGP(i-13:0/i-20:0) => PG(i-13:0/i-20:0) + Phosphate; catalyst: Phosphatidylglycerophosphatase and protein-tyrosine phosphatase 1 (PTPMT1)
7. CDP-DG(i-14:0/i-13:0) + PG(i-13:0/i-20:0) => Cytidine monophosphate + CL(i-13:0/i-20:0/i-14:0/i-13:0); catalyst: Cardiolipin synthase (CRLS1)

Linked pathways:
Glycolysis via Dihydroxyacetone phosphate

References:
PMID 16678169, PMID 21173190, PMID 22409430, PMID 18238778, PMID 16460752, PMID 24549054, PMID 7772607, PMID 14702039, PMID 17974005